Reactions with no subsystem in an organism or community that the file does not name (part 2 of 4)
Subsystem of allOutput (diCenzo-GC/S_meliloti_pSymA_swapping), a genome-scale metabolic model of an organism or community that the file does not name. It holds 449 reactions and 371 genes.

- CoA + H+ + ATP + fa3 → PPi + AMP + fa3coa in the cytosol. FACOAL150(ISO) (EC 6.2.1.3), encoded by (smc00592 or smc02162 or smc00965 or smc00261) or ((smc00592 or smc02162 or smc00965 or smc00261) or (Annotation_Ak83.CDS.10657 or Annotation_Ak83.CDS.9022)).
- Glycerol-3-phosphate + fa3coa → CoA + 1-isopentadecanoyl-sn-glycerol 3-phosphate in the cytosol. isopentadecanoyl-glycerol-3-phosphate O-acyltransferase (EC 2.3.1.15), encoded by (smc01362 and smc01784) or ((smc01362 and smc01784)).
- fa3coa + 1-isopentadecanoyl-sn-glycerol 3-phosphate → CoA + 1,2-diisopentadecanoyl-sn-glycerol 3-phosphate in the cytosol. isopentadecanoyl-1-acylglycerol-3-phosphate O-acyltransferase (EC 2.3.1.51), encoded by (smc02158 or smc01116) or ((smc02158 or smc01116)).
- CTP + 1,2-diisopentadecanoyl-sn-glycerol 3-phosphate ⇌ PPi + CDP-1,2-diisopentadecanoylglycerol in the cytosol. isopentadecanoyl-phosphatidate cytidylyltransferase (EC 2.7.7.41), encoded by (smc02157 or smc02096) or ((smc02157 or smc02096)).
- L-Serine + CDP-1,2-diisopentadecanoylglycerol → H+ + CMP + Diisopentadecanoylphosphatidylserine in the cytosol. isopentadecanoyl-CDPdiacylglycerol-serine O-phosphatidyltransferase (EC 2.7.8.8), encoded by smc00552 or (smc00552).
- 2 H+ + Diisopentadecanoylphosphatidylserine ⇌ CO2 + Diisopentadecanoylphosphatidylethanolamine in the cytosol. isopentadecanoyl-phosphatidylserine decarboxylase (EC 4.1.1.65), encoded by smc00551 or (smc00551).
- Glycerol-3-phosphate + CDP-1,2-diisopentadecanoylglycerol ⇌ CMP + Diisopentadecanoylphosphatidylglycerophosphate in the cytosol. isopentadecanoyl-CDPdiacylglycerol:sn-glycerol-3-phosphate 3-phosphatidyltransferase (EC 2.7.8.5), encoded by (smc02159 or smc00601) or ((smc02159 or smc00601)).
- H2O + Diisopentadecanoylphosphatidylglycerophosphate → H+ + Phosphate + Diisopentadecanoylphosphatidylglycerol in the cytosol. isopentadecanoyl-Phosphatidylglycerophosphate phosphohydrolase (EC 3.1.3.27), encoded by smc04406 or (smc04406).
- ATP + 1,2-Diisopentadecanoyl-sn-glycerol ⇌ ADP + 1,2-diisopentadecanoyl-sn-glycerol 3-phosphate in the cytosol. isopentadecanoyl-Diacylglycerol kinase (EC 2.7.1.107), encoded by smc04213 or smc04213.
- CoA + H+ + ATP + fa6 → PPi + AMP + fa6coa in the cytosol. FACOAL160(ISO) (EC 6.2.1.3), encoded by (smc00592 or smc02162 or smc00965 or smc00261) or ((smc00592 or smc02162 or smc00965 or smc00261) or (Annotation_Ak83.CDS.10657 or Annotation_Ak83.CDS.9022)).
- Glycerol-3-phosphate + fa6coa → CoA + 1-isohexadecanoyl-sn-glycerol 3-phosphate in the cytosol. isohexadecanoyl-glycerol-3-phosphate O-acyltransferase (EC 2.3.1.15), encoded by (smc01362 and smc01784) or ((smc01362 and smc01784)).
- fa6coa + 1-isohexadecanoyl-sn-glycerol 3-phosphate → CoA + 1,2-diisohexadecanoyl-sn-glycerol 3-phosphate in the cytosol. isohexadecanoyl-1-acylglycerol-3-phosphate O-acyltransferase (EC 2.3.1.51), encoded by (smc02158 or smc01116) or ((smc02158 or smc01116)).
- CTP + 1,2-diisohexadecanoyl-sn-glycerol 3-phosphate ⇌ PPi + CDP-1,2-diisohexadecanoylglycerol in the cytosol. isohexadecanoyl-phosphatidate cytidylyltransferase (EC 2.7.7.41), encoded by (smc02157 or smc02096) or ((smc02157 or smc02096)).
- L-Serine + CDP-1,2-diisohexadecanoylglycerol → H+ + CMP + Diisohexadecanoylphosphatidylserine in the cytosol. isohexadecanoyl-CDPdiacylglycerol-serine O-phosphatidyltransferase (EC 2.7.8.8), encoded by smc00552 or (smc00552).
- 2 H+ + Diisohexadecanoylphosphatidylserine ⇌ CO2 + Diisohexadecanoylphosphatidylethanolamine in the cytosol. isohexadecanoyl-phosphatidylserine decarboxylase (EC 4.1.1.65), encoded by smc00551 or (smc00551).
- Glycerol-3-phosphate + CDP-1,2-diisohexadecanoylglycerol ⇌ CMP + Diisohexadecanoylphosphatidylglycerophosphate in the cytosol. isohexadecanoyl-CDPdiacylglycerol:sn-glycerol-3-phosphate 3-phosphatidyltransferase (EC 2.7.8.5), encoded by (smc02159 or smc00601) or ((smc02159 or smc00601)).
- H2O + Diisohexadecanoylphosphatidylglycerophosphate → H+ + Phosphate + Diisohexadecanoylphosphatidylglycerol in the cytosol. isohexadecanoyl-Phosphatidylglycerophosphate phosphohydrolase (EC 3.1.3.27), encoded by smc04406 or (smc04406).
- ATP + 1,2-Diisohexadecanoyl-sn-glycerol ⇌ ADP + 1,2-diisohexadecanoyl-sn-glycerol 3-phosphate in the cytosol. isohexadecanoyl-Diacylglycerol kinase (EC 2.7.1.107), encoded by smc04213 or smc04213.
- CoA + H+ + ATP + fa12 → PPi + AMP + fa12coa in the cytosol. FACOAL170(anteiso) (EC 6.2.1.3), encoded by (smc00592 or smc02162 or smc00965 or smc00261) or ((smc00592 or smc02162 or smc00965 or smc00261) or (Annotation_Ak83.CDS.10657 or Annotation_Ak83.CDS.9022)).
- Glycerol-3-phosphate + fa12coa → CoA + 1-anteisoheptadecanoyl-sn-glycerol 3-phosphate in the cytosol. anteisoheptadecanoyl-glycerol-3-phosphate O-acyltransferase (EC 2.3.1.15), encoded by (smc01362 and smc01784) or ((smc01362 and smc01784)).
- fa12coa + 1-anteisoheptadecanoyl-sn-glycerol 3-phosphate → CoA + 1,2-dianteisoheptadecanoyl-sn-glycerol 3-phosphate in the cytosol. anteisoheptadecanoyl-1-acylglycerol-3-phosphate O-acyltransferase (EC 2.3.1.51), encoded by (smc02158 or smc01116) or ((smc02158 or smc01116)).
- CTP + 1,2-dianteisoheptadecanoyl-sn-glycerol 3-phosphate ⇌ PPi + CDP-1,2-dianteisoheptadecanoylglycerol in the cytosol. anteisoheptadecanoyl-phosphatidate cytidylyltransferase (EC 2.7.7.41), encoded by (smc02157 or smc02096) or ((smc02157 or smc02096)).
- L-Serine + CDP-1,2-dianteisoheptadecanoylglycerol → H+ + CMP + Dianteisoheptadecanoylphosphatidylserine in the cytosol. anteisoheptadecanoyl-CDPdiacylglycerol-serine O-phosphatidyltransferase (EC 2.7.8.8), encoded by smc00552 or (smc00552).
- 2 H+ + Dianteisoheptadecanoylphosphatidylserine ⇌ CO2 + Dianteisoheptadecanoylphosphatidylethanolamine in the cytosol. anteisoheptadecanoyl-phosphatidylserine decarboxylase (EC 4.1.1.65), encoded by smc00551 or (smc00551).
- Glycerol-3-phosphate + CDP-1,2-dianteisoheptadecanoylglycerol ⇌ CMP + Dianteisoheptadecanoylphosphatidylglycerophosphate in the cytosol. anteisoheptadecanoyl-CDPdiacylglycerol:sn-glycerol-3-phosphate 3-phosphatidyltransferase (EC 2.7.8.5), encoded by (smc02159 or smc00601) or ((smc02159 or smc00601)).
- H2O + Dianteisoheptadecanoylphosphatidylglycerophosphate → H+ + Phosphate + Dianteisoheptadecanoylphosphatidylglycerol in the cytosol. anteisoheptadecanoyl-Phosphatidylglycerophosphate phosphohydrolase (EC 3.1.3.27), encoded by smc04406 or (smc04406).
- ATP + 1,2-Dianteisoheptadecanoyl-sn-glycerol ⇌ ADP + 1,2-dianteisoheptadecanoyl-sn-glycerol 3-phosphate in the cytosol. anteisoheptadecanoyl-Diacylglycerol kinase (EC 2.7.1.107), encoded by smc04213 or smc04213.
- CoA + H+ + ATP + fa11 → PPi + AMP + fa11coa in the cytosol. FACOAL170(ISO) (EC 6.2.1.3), encoded by (smc00592 or smc02162 or smc00965 or smc00261) or ((smc00592 or smc02162 or smc00965 or smc00261) or (Annotation_Ak83.CDS.10657 or Annotation_Ak83.CDS.9022)).
- Glycerol-3-phosphate + fa11coa → CoA + 1-isoheptadecanoyl-sn-glycerol 3-phosphate in the cytosol. isoheptadecanoyl-glycerol-3-phosphate O-acyltransferase (EC 2.3.1.15), encoded by (smc01362 and smc01784) or ((smc01362 and smc01784)).
- fa11coa + 1-isoheptadecanoyl-sn-glycerol 3-phosphate → CoA + 1,2-diisoheptadecanoyl-sn-glycerol 3-phosphate in the cytosol. isoheptadecanoyl-1-acylglycerol-3-phosphate O-acyltransferase (EC 2.3.1.51), encoded by (smc02158 or smc01116) or ((smc02158 or smc01116)).
- CTP + 1,2-diisoheptadecanoyl-sn-glycerol 3-phosphate ⇌ PPi + CDP-1,2-diisoheptadecanoylglycerol in the cytosol. isoheptadecanoyl-phosphatidate cytidylyltransferase (EC 2.7.7.41), encoded by (smc02157 or smc02096) or ((smc02157 or smc02096)).
- L-Serine + CDP-1,2-diisoheptadecanoylglycerol → H+ + CMP + Diisoheptadecanoylphosphatidylserine in the cytosol. isoheptadecanoyl-CDPdiacylglycerol-serine O-phosphatidyltransferase (EC 2.7.8.8), encoded by smc00552 or (smc00552).
- 2 H+ + Diisoheptadecanoylphosphatidylserine ⇌ CO2 + Diisoheptadecanoylphosphatidylethanolamine in the cytosol. isoheptadecanoyl-phosphatidylserine decarboxylase (EC 4.1.1.65), encoded by smc00551 or (smc00551).
- Glycerol-3-phosphate + CDP-1,2-diisoheptadecanoylglycerol ⇌ CMP + Diisoheptadecanoylphosphatidylglycerophosphate in the cytosol. isoheptadecanoyl-CDPdiacylglycerol:sn-glycerol-3-phosphate 3-phosphatidyltransferase (EC 2.7.8.5), encoded by (smc02159 or smc00601) or ((smc02159 or smc00601)).
- H2O + Diisoheptadecanoylphosphatidylglycerophosphate → H+ + Phosphate + Diisoheptadecanoylphosphatidylglycerol in the cytosol. isoheptadecanoyl-Phosphatidylglycerophosphate phosphohydrolase (EC 3.1.3.27), encoded by smc04406 or (smc04406).
- ATP + 1,2-Diisoheptadecanoyl-sn-glycerol ⇌ ADP + 1,2-diisoheptadecanoyl-sn-glycerol 3-phosphate in the cytosol. isoheptadecanoyl-Diacylglycerol kinase (EC 2.7.1.107), encoded by smc04213 or smc04213.
- NADH + H+ + 2-C-methyl-D-erythritol2-4-cyclodiphosphate → NAD + H2O + 1-Hydroxy-2-methyl-2-butenyl 4-diphosphate in the cytosol. MECDPDH, encoded by smc03888 or (smc03888).
- 100 H2O + 100 ATP + 18.95 dATP + 31.05 dGTP + 18.95 TTP + 31.05 dCTP → DNA + 100 PPi + 100 H+ + 100 Phosphate + 100 ADP in the cytosol. DNA synthesis, encoded by (smc01231 and smc02782 and smc01567 and unknown genes and smc02802 and (smc03788 or Annotation_Ak83.CDS.8364 or smc01375) and (smc00024 or smc01910) and smc01233 and smc02069 and unknown gene and (smc03959) and smc02070 and smc01018 and smc01364 and (smc00617 or smc01167) and smc02905 and smc01461 and smc00415 and smc02496 and unknown gene and smc01878 and smc01761) or (smc01231 and smc02782 and smc01567 and unknown genes and smc02802 and (smc03788 or smc01375) and (smc00024 or smc01910) and smc01233 and smc02069 and unknown gene and (smc03959) and smc02070 and smc01018 and smc01364 and (smc00617 or smc01167) and smc02905 and smc01461 and smc00415 and smc02496 and unknown gene and smc01878 and smc01761).
- 2 Citrate [extracellular space] + fe3 [extracellular space] + H2O [cytosol] + ATP [cytosol] → fe3 [cytosol] + H+ [cytosol] + Phosphate [cytosol] + ADP [cytosol] + 2 Citrate [cytosol]. iron (III) dicitrate transport via ABC system, encoded by Annotation_Ak83.CDS.9947.
- Citrate ⇌ Acetate + Oxaloacetate in the cytosol. Citrate oxaloacetate-lyase ((pro-3S)-CH2COO- -->acetate) (EC 4.1.3.6), encoded by smc03793 or smc03793.
- H2O + cpdNFIM4 ⇌ H+ + Acetate + cpdNFIM5 in the cytosol. Nod factor backbone deacetylase, encoded by Annotation_Ak83.CDS.8898.
- Acetyl-CoA + cpdNFIM5 ⇌ CoA + H+ + cpdNFIM6 in the cytosol. Nod factor acetyltransferase, encoded by Annotation_Ak83.CDS.8961.
- cpdNFIM1 + cpdNFIM6 ⇌ ACP + cpdNFIM7 in the cytosol. Nod factor acyltransferase, encoded by Annotation_Ak83.CDS.8897.
- 2-Methylbutyryl-CoA + ACP → CoA + 2-methylbutyryl-ACP in the cytosol. 2-methylbutanoyl-CoA:[acyl-carrier-protein] transferase (EC 2.3.1.0), encoded by smc00571 or (smc00571).
- H+ + Malonyl-acyl-carrierprotein- + 2-methylbutyryl-ACP → CO2 + ACP + 4-methyl-3-oxo-hexanoyl-ACP in the cytosol. 4-methyl-3-oxo-hexanoyl-ACP:malonyl-[acyl-carrier-protein] C-acyltransferase (decarboxylating) (EC 2.3.1.0), encoded by ((smc01785 and (smc00574 or smc04273 or smc04275)) or smc00327) or (((smc01785 and (smc00574 or smc04273 or smc04275)) or smc00327)).
- Isovaleryl-CoA + ACP → CoA + isovaleryl-ACP in the cytosol. 3-methylbutanoyl-CoA:[acyl-carrier-protein] transferase (EC 2.3.1.0), encoded by unknown gene.
- H+ + Malonyl-acyl-carrierprotein- + isovaleryl-ACP → CO2 + ACP + 5-methyl-3-oxo-hexanoyl-ACP in the cytosol. 3-methylbutanoyl-ACP:malonyl-[acyl-carrier-protein] C-acyltransferase (decarboxylating) (EC 2.3.1.0), encoded by ((smc01785 and (smc00574 or smc04273 or smc04275)) or smc00327) or (((smc01785 and (smc00574 or smc04273 or smc04275)) or smc00327)).
- tetradecenoate + H+ + ATP + ACP → PPi + AMP + Tetradecenoyl-ACP in the cytosol. acyl-[acyl-carrier-protein] synthetase  (n-C14:1) (EC 6.2.1.20), encoded by unknown gene.
- H+ + Malonyl-acyl-carrierprotein- + Tetradecenoyl-ACP → CO2 + ACP + 3-oxo-cis-palm-9-eoyl-[acyl-carrier protein] in the cytosol. 3-oxoacyl-[acyl-carrier-protein] synthase (n-C16:1) (EC 2.3.1.41), encoded by Annotation_Ak83.CDS.8907 and Annotation_Ak83.CDS.8908.
- H+ + ATP + ACP + octadecenoate ⇌ PPi + AMP + Octadecenoyl-ACP in the cytosol. acyl-[acyl-carrier-protein] synthetase  (n-C18:1) (EC 6.2.1.20), encoded by unknown gene.
- Octadecenoyl-ACP + 1-octadec-11-enoyl-sn-glycerol 3-phosphate → ACP + 1,2-dioctadec-11-enoyl-sn-glycerol 3-phosphate in the cytosol. 1-octadec-7-enoyl-sn-glycerol 3-phosphate O-acyltransferase (n-C18:1) (EC 2.3.1.51), encoded by (smc02158 or smc01116) or ((smc02158 or smc01116)).
- Myristoyl-ACP + 1-tetradecanoyl-sn-glycerol 3-phosphate ⇌ ACP + 1,2-ditetradecanoyl-sn-glycerol 3-phosphate in the cytosol. 1-tetradecanoyl-sn-glycerol 3-phosphate O-acyltransferase (n-C14:0) (EC 2.3.1.51), encoded by (smc02158 or smc01116) or ((smc02158 or smc01116)).
- Octadecanoyl-ACP + 1-octadecanoyl-sn-glycerol 3-phosphate ⇌ ACP + 1,2-dioctadecanoyl-sn-glycerol 3-phosphate in the cytosol. 1-octadecanoyl-sn-glycerol 3-phosphate O-acyltransferase (n-C18:0) (EC 2.3.1.51), encoded by (smc02158 or smc01116) or ((smc02158 or smc01116)).
- 16 NADP + 8 H2O + 7 CO2 + 7 ACP + Octadecanoyl-ACP → 16 NADPH + 23 H+ + Acetoacetyl-ACP + 7 Malonyl-acyl-carrierprotein- in the cytosol. C180SN, encoded by unknown gene.
- H+ + Malonyl-acyl-carrierprotein- + 4-methyl-hexanoyl-ACP → CO2 + ACP + 6-methyl-3-oxo-octanoyl-ACP in the cytosol. 4-methyl-hexanoyl-ACP:malonyl-[acyl-carrier-protein] C-acyltransferase (decarboxylating) (EC 2.3.1.0), encoded by ((smc01785 and (smc00574 or smc04273 or smc04275)) or smc00327) or (((smc01785 and (smc00574 or smc04273 or smc04275)) or smc00327)).
- Ornithine + 3-Hydroxyoctodecanoyl-ACP ⇌ ACP + cpdOLi in the cytosol. Lyso-ornithine lipid biosynthesis, encoded by smc01127 or smc01127.
- trans-Octodec-2-enoyl-ACP + cpdOLi ⇌ cpdOL + ACP in the cytosol. Ornithine lipid biosynthesis, encoded by smc01116 or smc01116.
- NADPH + H+ + 6-methyl-3-oxo-octanoyl-ACP ⇌ NADP + 6-methyl-3-hydroxy-octanoyl-ACP in the cytosol. 6-methyl-3-oxo-octanoyl-ACP:NADP+ oxidoreductase (EC 1.1.1.0), encoded by (smc02522 or smc00778 or smc00264 or Annotation_Ak83.CDS.10032 or Annotation_Ak83.CDS.8649 or Annotation_Ak83.CDS.8534 or smc02037 or smc00372 or smc01157 or smc00136 or smc01571 or smc00572 or smc04391 or smc02041 or Annotation_Ak83.CDS.9908 or Annotation_Ak83.CDS.8517 or Annotation_Ak83.CDS.9444 or smc01991 or Annotation_Ak83.CDS.8649 or smc00268 or smc00880) or ((smc02522 or smc00778 or smc00264 or smc02037 or smc00372 or smc01157 or smc00136 or smc01571 or smc00572 or smc04391 or smc02041 or smc01991 or smc00268 or smc00880) or (Annotation_Ak83.CDS.730 or Annotation_Ak83.CDS.8436 or Annotation_Ak83.CDS.8281)).
- 6-methyl-3-hydroxy-octanoyl-ACP ⇌ H2O + 6-methyl-trans-oct-2-enoyl-ACP in the cytosol. 6-methyl-3-hydroxy-octanoyl-ACP hydro-lyase (EC 4.2.1.0), encoded by (smc02092 or smc04277) or (smc02092 or smc04277).
- NADPH + H+ + 6-methyl-trans-oct-2-enoyl-ACP → NADP + 6-methyl-octanoyl-ACP in the cytosol. 6-methyl-trans-oct-2-enoyl-ACP:NADP+ oxidoreductase (A-specific) (EC 1.3.1.0), encoded by Annotation_Ak83.CDS.10743.
- H+ + Malonyl-acyl-carrierprotein- + 6-methyl-octanoyl-ACP → CO2 + ACP + 8-methyl-3-oxo-decanoyl-ACP in the cytosol. 6-methyl-octanoyl-ACP:malonyl-[acyl-carrier-protein] C-acyltransferase (decarboxylating) (EC 2.3.1.0), encoded by ((smc01785 and (smc00574 or smc04273 or smc04275)) or smc00327) or (((smc01785 and (smc00574 or smc04273 or smc04275)) or smc00327)).
- NADPH + H+ + 8-methyl-3-oxo-decanoyl-ACP ⇌ NADP + 8-methyl-3-hydroxy-decanoyl-ACP in the cytosol. 8-methyl-3-oxo-decanoyl-ACP:NADP+ oxidoreductase (EC 1.1.1.0), encoded by (smc02522 or smc00778 or smc00264 or Annotation_Ak83.CDS.10032 or Annotation_Ak83.CDS.8649 or Annotation_Ak83.CDS.8534 or smc02037 or smc00372 or smc01157 or smc00136 or smc01571 or smc00572 or smc04391 or smc02041 or Annotation_Ak83.CDS.9908 or Annotation_Ak83.CDS.8517 or Annotation_Ak83.CDS.9444 or smc01991 or Annotation_Ak83.CDS.8649 or smc00268 or smc00880) or ((smc02522 or smc00778 or smc00264 or smc02037 or smc00372 or smc01157 or smc00136 or smc01571 or smc00572 or smc04391 or smc02041 or smc01991 or smc00268 or smc00880) or (Annotation_Ak83.CDS.730 or Annotation_Ak83.CDS.8436 or Annotation_Ak83.CDS.8281)).
- 8-methyl-3-hydroxy-decanoyl-ACP ⇌ H2O + 8-methyl-trans-dec-2-enoyl-ACP in the cytosol. 8-methyl-3-hydroxy-decanoyl-ACP hydro-lyase (EC 4.2.1.0), encoded by (smc02092 or smc04277) or (smc02092 or smc04277).
- NADPH + H+ + 8-methyl-trans-dec-2-enoyl-ACP → NADP + 8-methyl-decanoyl-ACP in the cytosol. 8-methyl-trans-dec-2-enoyl-ACP:NADP+ oxidoreductase (A-specific) (EC 1.3.1.0), encoded by Annotation_Ak83.CDS.10743.
- H+ + Malonyl-acyl-carrierprotein- + 8-methyl-decanoyl-ACP → CO2 + ACP + 10-methyl-3-oxo-dodecanoyl-ACP in the cytosol. 8-methyl-decanoyl-ACP:malonyl-[acyl-carrier-protein] C-acyltransferase (decarboxylating) (EC 2.3.1.0), encoded by ((smc01785 and (smc00574 or smc04273 or smc04275)) or smc00327) or (((smc01785 and (smc00574 or smc04273 or smc04275)) or smc00327)).
- NADPH + H+ + 10-methyl-3-oxo-dodecanoyl-ACP ⇌ NADP + 10-methyl-3-hydroxy-dodecanoyl-ACP in the cytosol. 10-methyl-3-oxo-dodecanoyl-ACP:NADP+ oxidoreductase (EC 1.1.1.0), encoded by (smc02522 or smc00778 or smc00264 or Annotation_Ak83.CDS.10032 or Annotation_Ak83.CDS.8649 or Annotation_Ak83.CDS.8534 or smc02037 or smc00372 or smc01157 or smc00136 or smc01571 or smc00572 or smc04391 or smc02041 or Annotation_Ak83.CDS.9908 or Annotation_Ak83.CDS.8517 or Annotation_Ak83.CDS.9444 or smc01991 or Annotation_Ak83.CDS.8649 or smc00268 or smc00880) or ((smc02522 or smc00778 or smc00264 or smc02037 or smc00372 or smc01157 or smc00136 or smc01571 or smc00572 or smc04391 or smc02041 or smc01991 or smc00268 or smc00880) or (Annotation_Ak83.CDS.730 or Annotation_Ak83.CDS.8436 or Annotation_Ak83.CDS.8281)).
- 10-methyl-3-hydroxy-dodecanoyl-ACP ⇌ H2O + 10-methyl-trans-dodec-2-enoyl-ACP in the cytosol. 10-methyl-3-hydroxy-dodecanoyl-ACP hydro-lyase (EC 4.2.1.0), encoded by (smc02092 or smc04277) or (smc02092 or smc04277).
- NADPH + H+ + 10-methyl-trans-dodec-2-enoyl-ACP → NADP + 10-methyl-dodecanoyl-ACP in the cytosol. 10-methyl-trans-dodec-2-enoyl-ACP:NADP+ oxidoreductase (A-specific) (EC 1.3.1.0), encoded by Annotation_Ak83.CDS.10743.
- H+ + Malonyl-acyl-carrierprotein- + 10-methyl-dodecanoyl-ACP → CO2 + ACP + 12-methyl-3-oxo-tetra-decanoyl-ACP in the cytosol. 10-methyl-dodecanoyl-ACP:malonyl-[acyl-carrier-protein] C-acyltransferase (decarboxylating) (EC 2.3.1.0), encoded by ((smc01785 and (smc00574 or smc04273 or smc04275)) or smc00327) or (((smc01785 and (smc00574 or smc04273 or smc04275)) or smc00327)).
- NADPH + H+ + 12-methyl-3-oxo-tetra-decanoyl-ACP ⇌ NADP + 12-methyl-3-hydroxy-tetra-decanoyl-ACP in the cytosol. 12-methyl-3-oxo-tetra-decanoyl-ACP:NADP+ oxidoreductase (EC 1.1.1.0), encoded by (smc02522 or smc00778 or smc00264 or Annotation_Ak83.CDS.10032 or Annotation_Ak83.CDS.8649 or Annotation_Ak83.CDS.8534 or smc02037 or smc00372 or smc01157 or smc00136 or smc01571 or smc00572 or smc04391 or smc02041 or Annotation_Ak83.CDS.9908 or Annotation_Ak83.CDS.8517 or Annotation_Ak83.CDS.9444 or smc01991 or Annotation_Ak83.CDS.8649 or smc00268 or smc00880) or ((smc02522 or smc00778 or smc00264 or smc02037 or smc00372 or smc01157 or smc00136 or smc01571 or smc00572 or smc04391 or smc02041 or smc01991 or smc00268 or smc00880) or (Annotation_Ak83.CDS.730 or Annotation_Ak83.CDS.8436 or Annotation_Ak83.CDS.8281)).
- 12-methyl-3-hydroxy-tetra-decanoyl-ACP ⇌ H2O + 12-methyl-trans-tetra-dec-2-enoyl-ACP in the cytosol. 12-methyl-3-hydroxy-tetra-decanoyl-ACP hydro-lyase (EC 4.2.1.0), encoded by (smc02092 or smc04277) or (smc02092 or smc04277).
- NADPH + H+ + 12-methyl-trans-tetra-dec-2-enoyl-ACP → NADP + 12-methyl-tetra-decanoyl-ACP in the cytosol. 12-methyl-trans-tetra-dec-2-enoyl-ACP:NADP+ oxidoreductase (A-specific) (EC 1.3.1.0), encoded by Annotation_Ak83.CDS.10743.
- H+ + Malonyl-acyl-carrierprotein- + 12-methyl-tetra-decanoyl-ACP → CO2 + ACP + 14-methyl-3-oxo-hexa-decanoyl-ACP in the cytosol. 12-methyl-tetra-decanoyl-ACP:malonyl-[acyl-carrier-protein] C-acyltransferase (decarboxylating) (EC 2.3.1.0), encoded by ((smc01785 and (smc00574 or smc04273 or smc04275)) or smc00327) or (((smc01785 and (smc00574 or smc04273 or smc04275)) or smc00327)).
- NADPH + H+ + 14-methyl-3-oxo-hexa-decanoyl-ACP ⇌ NADP + 14-methyl-3-hydroxy-hexa-decanoyl-ACP in the cytosol. 14-methyl-3-oxo-hexa-decanoyl-ACP:NADP+ oxidoreductase (EC 1.1.1.0), encoded by (smc02522 or smc00778 or smc00264 or Annotation_Ak83.CDS.10032 or Annotation_Ak83.CDS.8649 or Annotation_Ak83.CDS.8534 or smc02037 or smc00372 or smc01157 or smc00136 or smc01571 or smc00572 or smc04391 or smc02041 or Annotation_Ak83.CDS.9908 or Annotation_Ak83.CDS.8517 or Annotation_Ak83.CDS.9444 or smc01991 or Annotation_Ak83.CDS.8649 or smc00268 or smc00880) or ((smc02522 or smc00778 or smc00264 or smc02037 or smc00372 or smc01157 or smc00136 or smc01571 or smc00572 or smc04391 or smc02041 or smc01991 or smc00268 or smc00880) or (Annotation_Ak83.CDS.730 or Annotation_Ak83.CDS.8436 or Annotation_Ak83.CDS.8281)).
- 14-methyl-3-hydroxy-hexa-decanoyl-ACP ⇌ H2O + 14-methyl-trans-hexa-dec-2-enoyl-ACP in the cytosol. 14-methyl-3-hydroxy-hexa-decanoyl-ACP hydro-lyase (EC 4.2.1.0), encoded by (smc02092 or smc04277) or (smc02092 or smc04277).
- NADPH + H+ + 14-methyl-trans-hexa-dec-2-enoyl-ACP → NADP + 14-methyl-hexa-decanoyl-ACP in the cytosol. 14-methyl-trans-hexa-dec-2-enoyl-ACP:NADP+ oxidoreductase (A-specific) (EC 1.3.1.0), encoded by Annotation_Ak83.CDS.10743.
- CoA + 14-methyl-hexa-decanoyl-ACP → fa12coa + ACP in the cytosol. 14-methyl-hexa-decanoyl-ACP:[acyl-carrier-protein] transferase (EC 2.3.1.0), encoded by unknown gene.
- NADH + H+ + 14-methyl-trans-hexa-dec-2-enoyl-ACP → NAD + 14-methyl-hexa-decanoyl-ACP in the cytosol. 14-methyl-trans-hexa-dec-2-enoyl-ACP:NAD+ oxidoreductase (A-specific) (EC 1.3.1.0), encoded by (smc00005 or smc00326) or ((smc00005 or smc00326)).
- NADH + H+ + 12-methyl-trans-tetra-dec-2-enoyl-ACP → NAD + 12-methyl-tetra-decanoyl-ACP in the cytosol. 12-methyl-trans-tetra-dec-2-enoyl-ACP:NAD+ oxidoreductase (A-specific) (EC 1.3.1.0), encoded by (smc00005 or smc00326) or ((smc00005 or smc00326)).
- NADH + H+ + 10-methyl-trans-dodec-2-enoyl-ACP → NAD + 10-methyl-dodecanoyl-ACP in the cytosol. 10-methyl-trans-dodec-2-enoyl-ACP:NAD+ oxidoreductase (A-specific) (EC 1.3.1.0), encoded by (smc00005 or smc00326) or ((smc00005 or smc00326)).
- NADH + H+ + 8-methyl-trans-dec-2-enoyl-ACP → NAD + 8-methyl-decanoyl-ACP in the cytosol. 8-methyl-trans-dec-2-enoyl-ACP:NAD+ oxidoreductase (A-specific) (EC 1.3.1.0), encoded by (smc00005 or smc00326) or ((smc00005 or smc00326)).
- NADH + H+ + 6-methyl-trans-oct-2-enoyl-ACP → NAD + 6-methyl-octanoyl-ACP in the cytosol. 6-methyl-trans-oct-2-enoyl-ACP:NAD+ oxidoreductase (A-specific) (EC 1.3.1.0), encoded by (smc00005 or smc00326) or ((smc00005 or smc00326)).
- H+ + Malonyl-acyl-carrierprotein- + 5-methyl-hexanoyl-ACP → CO2 + ACP + 7-methyl-3-oxo-octanoyl-ACP in the cytosol. 5-methyl-hexanoyl-ACP:malonyl-[acyl-carrier-protein] C-acyltransferase (decarboxylating) (EC 2.3.1.0), encoded by ((smc01785 and (smc00574 or smc04273 or smc04275)) or smc00327) or (((smc01785 and (smc00574 or smc04273 or smc04275)) or smc00327)).
- NADPH + H+ + 7-methyl-3-oxo-octanoyl-ACP ⇌ NADP + 7-methyl-3-hydroxy-octanoyl-ACP in the cytosol. 7-methyl-3-oxo-octanoyl-ACP:NADP+ oxidoreductase (EC 1.1.1.0), encoded by (smc02522 or smc00778 or smc00264 or Annotation_Ak83.CDS.10032 or Annotation_Ak83.CDS.8649 or Annotation_Ak83.CDS.8534 or smc02037 or smc00372 or smc01157 or smc00136 or smc01571 or smc00572 or smc04391 or smc02041 or Annotation_Ak83.CDS.9908 or Annotation_Ak83.CDS.8517 or Annotation_Ak83.CDS.9444 or smc01991 or Annotation_Ak83.CDS.8649 or smc00268 or smc00880) or ((smc02522 or smc00778 or smc00264 or smc02037 or smc00372 or smc01157 or smc00136 or smc01571 or smc00572 or smc04391 or smc02041 or smc01991 or smc00268 or smc00880) or (Annotation_Ak83.CDS.730 or Annotation_Ak83.CDS.8436 or Annotation_Ak83.CDS.8281)).
- 7-methyl-3-hydroxy-octanoyl-ACP ⇌ H2O + 7-methyl-trans-oct-2-enoyl-ACP in the cytosol. 7-methyl-3-hydroxy-octanoyl-ACP hydro-lyase (EC 4.2.1.0), encoded by (smc02092 or smc04277) or (smc02092 or smc04277).
- NADPH + H+ + 7-methyl-trans-oct-2-enoyl-ACP → NADP + 7-methyl-octanoyl-ACP in the cytosol. 7-methyl-trans-oct-2-enoyl-ACP:NADP+ oxidoreductase (A-specific) (EC 1.3.1.0), encoded by Annotation_Ak83.CDS.10743.
- H+ + Malonyl-acyl-carrierprotein- + 7-methyl-octanoyl-ACP → CO2 + ACP + 9-methyl-3-oxo-decanoyl-ACP in the cytosol. 7-methyl-octanoyl-ACP:malonyl-[acyl-carrier-protein] C-acyltransferase (decarboxylating) (EC 2.3.1.0), encoded by ((smc01785 and (smc00574 or smc04273 or smc04275)) or smc00327) or (((smc01785 and (smc00574 or smc04273 or smc04275)) or smc00327)).
- NADPH + H+ + 9-methyl-3-oxo-decanoyl-ACP ⇌ NADP + 9-methyl-3-hydroxy-decanoyl-ACP in the cytosol. 9-methyl-3-oxo-decanoyl-ACP:NADP+ oxidoreductase (EC 1.1.1.0), encoded by (smc02522 or smc00778 or smc00264 or Annotation_Ak83.CDS.10032 or Annotation_Ak83.CDS.8649 or Annotation_Ak83.CDS.8534 or smc02037 or smc00372 or smc01157 or smc00136 or smc01571 or smc00572 or smc04391 or smc02041 or Annotation_Ak83.CDS.9908 or Annotation_Ak83.CDS.8517 or Annotation_Ak83.CDS.9444 or smc01991 or Annotation_Ak83.CDS.8649 or smc00268 or smc00880) or ((smc02522 or smc00778 or smc00264 or smc02037 or smc00372 or smc01157 or smc00136 or smc01571 or smc00572 or smc04391 or smc02041 or smc01991 or smc00268 or smc00880) or (Annotation_Ak83.CDS.730 or Annotation_Ak83.CDS.8436 or Annotation_Ak83.CDS.8281)).
- 9-methyl-3-hydroxy-decanoyl-ACP ⇌ H2O + 9-methyl-trans-dec-2-enoyl-ACP in the cytosol. 9-methyl-3-hydroxy-decanoyl-ACP hydro-lyase (EC 4.2.1.0), encoded by (smc02092 or smc04277) or (smc02092 or smc04277).
- NADPH + H+ + 9-methyl-trans-dec-2-enoyl-ACP → NADP + 9-methyl-decanoyl-ACP in the cytosol. 9-methyl-trans-dec-2-enoyl-ACP:NADP+ oxidoreductase (A-specific) (EC 1.3.1.0), encoded by Annotation_Ak83.CDS.10743.
- H+ + Malonyl-acyl-carrierprotein- + 9-methyl-decanoyl-ACP → CO2 + ACP + 11-methyl-3-oxo-dodecanoyl-ACP in the cytosol. 9-methyl-decanoyl-ACP:malonyl-[acyl-carrier-protein] C-acyltransferase (decarboxylating) (EC 2.3.1.0), encoded by ((smc01785 and (smc00574 or smc04273 or smc04275)) or smc00327) or (((smc01785 and (smc00574 or smc04273 or smc04275)) or smc00327)).
- NADPH + H+ + 11-methyl-3-oxo-dodecanoyl-ACP ⇌ NADP + 11-methyl-3-hydroxy-dodecanoyl-ACP in the cytosol. 11-methyl-3-oxo-dodecanoyl-ACP:NADP+ oxidoreductase (EC 1.1.1.0), encoded by (smc02522 or smc00778 or smc00264 or Annotation_Ak83.CDS.10032 or Annotation_Ak83.CDS.8649 or Annotation_Ak83.CDS.8534 or smc02037 or smc00372 or smc01157 or smc00136 or smc01571 or smc00572 or smc04391 or smc02041 or Annotation_Ak83.CDS.9908 or Annotation_Ak83.CDS.8517 or Annotation_Ak83.CDS.9444 or smc01991 or Annotation_Ak83.CDS.8649 or smc00268 or smc00880) or ((smc02522 or smc00778 or smc00264 or smc02037 or smc00372 or smc01157 or smc00136 or smc01571 or smc00572 or smc04391 or smc02041 or smc01991 or smc00268 or smc00880) or (Annotation_Ak83.CDS.730 or Annotation_Ak83.CDS.8436 or Annotation_Ak83.CDS.8281)).
- 11-methyl-3-hydroxy-dodecanoyl-ACP ⇌ H2O + 11-methyl-trans-dodec-2-enoyl-ACP in the cytosol. 11-methyl-3-hydroxy-dodecanoyl-ACP hydro-lyase (EC 4.2.1.0), encoded by (smc02092 or smc04277) or (smc02092 or smc04277).
- NADPH + H+ + 11-methyl-trans-dodec-2-enoyl-ACP → NADP + 11-methyl-dodecanoyl-ACP in the cytosol. 11-methyl-trans-dodec-2-enoyl-ACP:NADP+ oxidoreductase (A-specific) (EC 1.3.1.0), encoded by Annotation_Ak83.CDS.10743.
- H+ + Malonyl-acyl-carrierprotein- + 11-methyl-dodecanoyl-ACP → CO2 + ACP + 13-methyl-3-oxo-tetra-decanoyl-ACP in the cytosol. 11-methyl-dodecanoyl-ACP:malonyl-[acyl-carrier-protein] C-acyltransferase (decarboxylating) (EC 2.3.1.0), encoded by ((smc01785 and (smc00574 or smc04273 or smc04275)) or smc00327) or (((smc01785 and (smc00574 or smc04273 or smc04275)) or smc00327)).
- NADPH + H+ + 13-methyl-3-oxo-tetra-decanoyl-ACP ⇌ NADP + 13-methyl-3-hydroxy-tetra-decanoyl-ACP in the cytosol. 13-methyl-3-oxo-tetra-decanoyl-ACP:NADP+ oxidoreductase (EC 1.1.1.0), encoded by (smc02522 or smc00778 or smc00264 or Annotation_Ak83.CDS.10032 or Annotation_Ak83.CDS.8649 or Annotation_Ak83.CDS.8534 or smc02037 or smc00372 or smc01157 or smc00136 or smc01571 or smc00572 or smc04391 or smc02041 or Annotation_Ak83.CDS.9908 or Annotation_Ak83.CDS.8517 or Annotation_Ak83.CDS.9444 or smc01991 or Annotation_Ak83.CDS.8649 or smc00268 or smc00880) or ((smc02522 or smc00778 or smc00264 or smc02037 or smc00372 or smc01157 or smc00136 or smc01571 or smc00572 or smc04391 or smc02041 or smc01991 or smc00268 or smc00880) or (Annotation_Ak83.CDS.730 or Annotation_Ak83.CDS.8436 or Annotation_Ak83.CDS.8281)).
- 13-methyl-3-hydroxy-tetra-decanoyl-ACP ⇌ H2O + 13-methyl-trans-tetra-dec-2-enoyl-ACP in the cytosol. 13-methyl-3-hydroxy-tetra-decanoyl-ACP hydro-lyase (EC 4.2.1.0), encoded by (smc02092 or smc04277) or (smc02092 or smc04277).
- NADPH + H+ + 13-methyl-trans-tetra-dec-2-enoyl-ACP → NADP + 13-methyl-tetra-decanoyl-ACP in the cytosol. 13-methyl-trans-tetra-dec-2-enoyl-ACP:NADP+ oxidoreductase (A-specific) (EC 1.3.1.0), encoded by Annotation_Ak83.CDS.10743.